One subsystem of Actinobacillus_5 (cgj-tang/MAMBO_MCMC_run), a genome-scale metabolic model of an organism or community that the file does not name: 3 reactions and 2 genes.
The model file names no subsystems; reactions are grouped by the subsystem or pathway that their identifiers have in BiGG, VMH, KEGG or MetaCyc, so a group may be only a fragment of its pathway.

1. L-Glutamate racemase, EC 5.1.1.3
   L-Glutamate ⇌ D-Glutamate  (cytosol_0)
   Genes: kb|g.2152.peg.1920

2. UDP-N-acetylmuramoyl-L-alanine:D-glutamate ligase(ADP-forming), EC 6.3.2.9
   ATP + D-Glutamate + UDP-N-acetylmuramoyl-L-alanine → ADP + Phosphate + H+ + UDP-N-acetylmuramoyl-L-alanyl-D-glutamate  (cytosol_0)
   Genes: kb|g.2152.peg.198

3. UDP-N-acetylmuramate:L-alanine ligase (ADP-forming), EC 6.3.2.8
   ATP + L-Alanine + UDP-MurNAc → ADP + Phosphate + H+ + UDP-N-acetylmuramoyl-L-alanine  (cytosol_0)
   Genes: unknown gene

Genes: kb|g.2152.peg.1920, kb|g.2152.peg.198

Subsystem: D-Glutamine and D-glutamate metabolism